Cofactor and Prosthetic Group Biosynthesis in Escherichia coli (genome 562.33453)
Subsystem of BiGGr 562_33453, a genome-scale metabolic model of Escherichia coli (genome 562.33453). It holds 145 reactions and 132 genes.
The model file names no subsystems; reactions are grouped by the subsystem or pathway that their identifiers have in BiGG, VMH, KEGG or MetaCyc, so a group may be only a fragment of its pathway.

1. 3,4-Dihydroxy-2-butanone-4-phosphate synthase (DB4PS), EC 4.1.99.12
   D-ribulose 5-phosphate(2-) → (2S)-2-hydroxy-3-oxobutyl phosphate(2-) + formate + hydron  (cytosol)
   Genes: JLAILGFM_00675
   Rhea 18457

2. 5-amino-6-(5-phosphoribosylamino)uracil reductase (APRAUR), EC 1.1.1.193
   5-amino-6-(5-phospho-D-ribosylamino)uracil(2-) + hydron + NADPH(4-) → 5-amino-6-(5-phosphoribitylamino)uracil(2-) + NADP(3-)  (cytosol)
   Genes: JLAILGFM_03420
   Rhea 17845

3. pyrimidine phosphatase (PMDPHT), EC 3.1.3.-, 3.1.3.104
   5-amino-6-(5-phosphoribitylamino)uracil(2-) + H2O → 5-amino-6-(D-ribitylamino)uracil + phosphate  (cytosol)
   Genes: JLAILGFM_03029 or JLAILGFM_04595
   Rhea 25197

4. glutathione oxidoreductase (GTHOr), EC 1.8.1.7
   glutathione disulfide(2-) + hydron + NADPH(4-) ⇌ 2 glutathionate(1-) + NADP(3-)  (cytosol)
   Genes: JLAILGFM_00223
   Rhea 11740

5. formaldehyde glutathione ligase (spontaneous) (FALGTHLs), EC 4.4.1.22
   formaldehyde + glutathionate(1-) ⇌ S-(hydroxymethyl)glutathione(1-)  (cytosol)
   Genes: none (spontaneous)
   Rhea 22488

6. formaldehyde dehydrogenase (FALDH2), EC 1.1.1, 1.1.1.284
   S-(hydroxymethyl)glutathione(1-) + NAD(1-) ⇌ S-formylglutathionate(1-) + hydron + NADH(2-)  (cytosol)
   Genes: JLAILGFM_03471
   Rhea 19985

7. S-Formylglutathione hydralase (SFGTHi), EC 3.1.2.12
   S-formylglutathionate(1-) + H2O → formate + glutathionate(1-) + hydron  (cytosol)
   Genes: JLAILGFM_01647 or JLAILGFM_03472
   Rhea 14961

8. coproporphyrinogen oxidase (O2 required) (CPPPGO), EC 1.3.3.3
   coproporphyrinogen III(4-) + 2 hydron + dioxygen → 2 CO2 + 2 H2O + protoporphyrinogen(2-)  (cytosol)
   Genes: JLAILGFM_01383
   Rhea 18257

9. protoporphyrinogen oxidase (aerobic) (PPPGO), EC 1.3.3.4
   1.5 dioxygen + protoporphyrinogen(2-) → 3 H2O + protoporphyrinate  (cytosol)
   Genes: JLAILGFM_04538

10. Ferrochelatase (FCLT), EC 4.99.1.1
   iron(2+) + protoporphyrinate → 2 hydron + ferroheme b(2-)  (cytosol)
   Genes: JLAILGFM_03358 or JLAILGFM_01388 or JLAILGFM_02874
   Rhea 22584

11. uroporphyrinogen decarboxylase (uroporphyrinogen III) (UPPDC1), EC 4.1.1.37
   4 hydron + uroporphyrinogen III(8-) → 4 CO2 + coproporphyrinogen III(4-)  (cytosol)
   Genes: JLAILGFM_04378
   Rhea 19865

12. Oxygen Independent coproporphyrinogen-III oxidase (CPPPGO2), EC 1.3.98.3, 1.3.99.22
   2 (S)-S-adenosyl-L-methionine + coproporphyrinogen III(4-) → 2 CO2 + 2 5'-deoxyadenosine + 2 L-methionine + protoporphyrinogen(2-)  (cytosol)
   Genes: JLAILGFM_00214 and JLAILGFM_04513

13. 5'-deoxyadenosine nuclosidase (5DOAN)
   5'-deoxyadenosine + H2O → 5-deoxy-D-ribose + adenine  (cytosol)
   Genes: JLAILGFM_03698

14. protoporphyrinogen oxidase (anaerobic) (PPPGO3), EC 1.3.3.4
   3 fumarate(2-) + protoporphyrinogen(2-) → protoporphyrinate + 3 succinate(2-)  (cytosol)
   Genes: JLAILGFM_04538

15. thiamine-phosphate diphosphorylase (TMPPP), EC 2.5.1.3
   4-amino-2-methyl-5-diphosphonatooxymethylpyrimidine(3-) + 4-methyl-5-(2-phosphonatooxyethyl)thiazole(2-) + hydron → diphosphate(3-) + thiamine(1+) monophosphate(2-)  (cytosol)
   Genes: JLAILGFM_04382
   Rhea 22328

16. (L-seryl)adenylate synthase (SERASr)
   ATP(4-) + hydron + L-serine ⇌ diphosphate(3-) + L-seryl-AMP  (cytosol)
   Genes: JLAILGFM_03269
   Rhea 28570

17. enterochelin synthase (ENTCS)
   3 2,3-dihydroxybenzoyl 5'-adenylate(1-) + 3 L-seryl-AMP → 6 adenosine 5'-monophosphate(2-) + enterobactin + 9 hydron  (cytosol)
   Genes: JLAILGFM_03273
   Rhea 28566

18. phosphopantothenoylcysteine decarboxylase (PPCDC), EC 4.1.1.36
   N-[(R)-4-phosphonatopantothenoyl]-L-cysteinate(3-) + hydron → CO2 + D-pantetheine 4'-phosphate(2-)  (cytosol)
   Genes: JLAILGFM_00068
   Rhea 16793

19. pantetheine-phosphate adenylyltransferase (PTPATi), EC 2.7.7.3
   ATP(4-) + hydron + D-pantetheine 4'-phosphate(2-) → 3'-dephospho-CoA(2-) + diphosphate(3-)  (cytosol)
   Genes: JLAILGFM_00073
   Rhea 19801

20. dephospho-CoA kinase (DPCOAK), EC 2.7.1.24
   ATP(4-) + 3'-dephospho-CoA(2-) → ADP(3-) + coenzyme A(4-) + hydron  (cytosol)
   Genes: JLAILGFM_03757
   Rhea 18245

21. ThDP adenylyl transferase (ThDPAT), EC 2.7.7
   ADP(3-) + hydron + thiamine(1+) diphosphate(3-) → adenosine thiamine triphosphate(2-) + phosphate  (cytosol)
   Rhea 35243

22. o-succinylbenzoate-CoA ligase (SUCBZL), EC 6.2.1.26
   ATP(4-) + coenzyme A(4-) + 2-succinatobenzoate → adenosine 5'-monophosphate(2-) + diphosphate(3-) + 4-(2-carboxyphenyl)-4-oxobutanoyl-CoA(5-)  (cytosol)
   Genes: JLAILGFM_01539
   Rhea 17009

23. 1,4-dihydroxy-2-napthoyl-CoA synthase (DHNCOAS)
   hydron + 4-(2-carboxyphenyl)-4-oxobutanoyl-CoA(5-) → 1,4-dihydroxy-2-naphthoyl-CoA(4-) + H2O  (cytosol)
   Genes: JLAILGFM_01537
   Rhea 26562

24. 1,4-dihydroxy-2-napthoyl-CoA thioesterase (DHNCOAT)
   1,4-dihydroxy-2-naphthoyl-CoA(4-) + H2O → coenzyme A(4-) + 1,4-dihydroxy-2-naphthoate + hydron  (cytosol)
   Genes: JLAILGFM_02164
   Rhea 26309

25. 1,4-dihydroxy-2-naphthoate octaprenyltransferase (DHNAOT4), EC 2.5.1.74
   1,4-dihydroxy-2-naphthoate + hydron + all-trans-octaprenyl diphosphate(3-) → 2-demethylmenaquinol-8 + CO2 + diphosphate(3-)  (cytosol)
   Genes: JLAILGFM_04452
   Rhea 30099

26. S-adenosylmethione:2-demthylmenaquinole methyltransferase (menaquinone 8) (AMMQLT8), EC 2.1.1.163
   2-demethylmenaquinol-8 + (S)-S-adenosyl-L-methionine → S-adenosyl-L-homocysteine zwitterion + hydron + menaquinol-8  (cytosol)
   Genes: JLAILGFM_04553

27. nicotinamide-nucleotide adenylyltransferase (NMNAT), EC 2.7.7.1, 2.7.7.18
   ATP(4-) + hydron + NMN(-) → NAD(1-) + diphosphate(3-)  (cytosol)
   Genes: JLAILGFM_03870 or JLAILGFM_03218
   Rhea 21360

28. NAD kinase (NADK), EC 2.7.1.23
   ATP(4-) + NAD(1-) → ADP(3-) + hydron + NADP(3-)  (cytosol)
   Genes: JLAILGFM_01169
   Rhea 18629

29. 2,3-dihydro-2,3-dihydroxybenzoate dehydrogenase (DHBD), EC 1.3.1.28
   2,3-dihydroxy-2,3-dihydrobenzoate + NAD(1-) ⇌ 2,3-dihydroxybenzoate + hydron + NADH(2-)  (cytosol)
   Genes: JLAILGFM_03259

30. 2,3-dihydroxybenzoate adenylate synthase (DHBS), EC 2.7.7.58
   2,3-dihydroxybenzoate + ATP(4-) + hydron → 2,3-dihydroxybenzoyl 5'-adenylate(1-) + diphosphate(3-)  (cytosol)
   Genes: JLAILGFM_03261
   Rhea 20229

31. 1-deoxy-D-xylulose 5-phosphate synthase (DXPS), EC 2.2.1.7
   glyceraldehyde 3-phosphate(2-) + hydron + pyruvate → CO2 + 1-deoxy-D-xylulose 5-phosphate(2-)  (cytosol)
   Genes: JLAILGFM_03274

32. 1-deoxy-D-xylulose reductoisomerase (DXPRIi), EC 1.1.1.267
   1-deoxy-D-xylulose 5-phosphate(2-) + hydron + NADPH(4-) → 2-C-methyl-D-erythritol 4-phosphate(2-) + NADP(3-)  (cytosol)
   Genes: JLAILGFM_03685
   Rhea 13717

33. 2-C-methyl-D-erythritol 4-phosphate cytidylyltransferase (MEPCT), EC 2.7.7.60
   2-C-methyl-D-erythritol 4-phosphate(2-) + CTP(4-) + hydron → 4-CDP-2-C-methyl-D-erythritol(2-) + diphosphate(3-)  (cytosol)
   Genes: JLAILGFM_01055
   Rhea 13429

34. 4-(cytidine 5'-diphospho)-2-C-methyl-D-erythritol kinase (CDPMEK), EC 2.7.1.148
   4-CDP-2-C-methyl-D-erythritol(2-) + ATP(4-) → 4-CDP-2-C-methyl-D-erythritol 2-phosphate(4-) + ADP(3-) + hydron  (cytosol)
   Genes: JLAILGFM_02622
   Rhea 18437

35. 2-C-methyl-D-erythritol 2,4-cyclodiphosphate synthase (MECDPS), EC 4.6.1.12
   4-CDP-2-C-methyl-D-erythritol 2-phosphate(4-) → 2-C-methyl-D-erythritol 2,4-cyclic diphosphate(2-) + cytidine 5'-monophosphate(2-)  (cytosol)
   Genes: JLAILGFM_01056
   Rhea 23864

36. nicotinate-nucleotide diphosphorylase (carboxylating) (NNDPR), EC 2.4.2.19
   2 hydron + 5-O-phosphonato-alpha-D-ribofuranosyl diphosphate(5-) + quinolinate(2-) → CO2 + nicotinate D-ribonucleotide(2-) + diphosphate(3-)  (cytosol)
   Genes: JLAILGFM_03752
   Rhea 12733

37. Nicotinate-nucleotide dimethylbenzimidazole phosphoribosyltransferase (NNDMBRT), EC 2.4.2.21
   5,6-dimethylbenzimidazole + nicotinate D-ribonucleotide(2-) → alpha-ribazole 5'-phosphate(2-) + hydron + nicotinate  (cytosol)
   Genes: JLAILGFM_01807
   Rhea 11196

38. alpha-ribazole 5-phosphate phosphatase (RZ5PP), EC 3.1.3.73
   alpha-ribazole 5'-phosphate(2-) + H2O → phosphate + alpha-ribazole  (cytosol)
   Genes: JLAILGFM_03219
   Rhea 24456

39. Adenosylcobalamin 5'-phosphate synthase (ADOCBLS), EC 2.7.8.26
   adenosylcobinamide guanosyl diphosphate(1-) + alpha-ribazole → cobamamide + guanosine 5'-monophosphate(2-) + hydron  (cytosol)
   Genes: JLAILGFM_01806
   Rhea 16049

40. cob(I)alamin adenosyltransferase (CBLAT), EC 2.5.1.17
   ATP(4-) + cob(I)alamin(1-) + hydron ⇌ cobamamide + triphosphate(4-)  (cytosol)
   Genes: JLAILGFM_02483

41. Cobinamide adenyltransferase (CBIAT), EC 2.5.1.17
   ATP(4-) + cobinamide + hydron ⇌ adenosylcobinamide + triphosphate(4-)  (cytosol)
   Genes: JLAILGFM_02483

42. Adenosyl cobinamide kinase (ADOCBIK), EC 2.7.1.156
   adenosylcobinamide + ATP(4-) → adenosylcobinamide phosphate(1-) + ADP(3-) + hydron  (cytosol)
   Genes: JLAILGFM_01805
   Rhea 15769

43. Adenosyl cobinamide phosphate guanyltransferase (ACBIPGT), EC 2.7.7.62
   adenosylcobinamide phosphate(1-) + GTP(4-) + hydron → adenosylcobinamide guanosyl diphosphate(1-) + diphosphate(3-)  (cytosol)
   Genes: JLAILGFM_01805
   Rhea 22712

44. Octaprenyl-hydroxybenzoate decarboxylase (OPHBDC), EC 4.1.1.98
   4-hydroxy-3-octaprenylbenzoate + hydron → 2-octaprenylphenol + CO2  (cytosol)
   Genes: JLAILGFM_01490
   Rhea 27778

45. 2-Octaprenylphenol hydroxylase (anaerobic) (OPHHX3)
   2-octaprenylphenol + 2 ATP(4-) + 3 H2O + NAD(1-) → 3-(all-trans-octaprenyl)benzene-1,2-diol + 2 ADP(3-) + 3 hydron + NADH(2-) + 2 phosphate  (cytosol)

46. 2-octaprenyl-6-hydroxyphenol methylase (OHPHM), EC 2.1.1.222
   3-(all-trans-octaprenyl)benzene-1,2-diol + (S)-S-adenosyl-L-methionine → 2-methoxy-6-(all-trans-octaprenyl)phenol + S-adenosyl-L-homocysteine zwitterion + hydron  (cytosol)
   Genes: JLAILGFM_01570

47. 2-octaprenyl-6-methoxyphenol hydroxylase (NADPH) (OMPHHXy)
   2-methoxy-6-(all-trans-octaprenyl)phenol + hydron + NADPH(4-) + dioxygen → 6-methoxy-2-octaprenylhydroquinone + H2O + NADP(3-)  (cytosol)
   Genes: JLAILGFM_00883
   Rhea 29407

48. 2-Octaprenyl-6-methoxy-benzoquinol methylase (OMBZLM), EC 2.1.1.201
   6-methoxy-2-octaprenylhydroquinone + (S)-S-adenosyl-L-methionine → 5-methoxy-2-methyl-3-octaprenylhydroquinone + S-adenosyl-L-homocysteine zwitterion + hydron  (cytosol)
   Genes: JLAILGFM_04553

49. 2-Octaprenyl-3-methyl-6-methoxy-1,4-benzoquinol hydroxylase (anaerobic) (OMMBLHX3)
   5-methoxy-2-methyl-3-octaprenylhydroquinone + 2 ATP(4-) + 3 H2O + NAD(1-) → 3-demethylubiquinol-8 + 2 ADP(3-) + 3 hydron + NADH(2-) + 2 phosphate  (cytosol)

50. 3-Dimethylubiquinonol 3-methyltransferase (DMQMT), EC 2.1.1.64
   3-demethylubiquinol-8 + (S)-S-adenosyl-L-methionine → S-adenosyl-L-homocysteine zwitterion + hydron + ubiquinol-8  (cytosol)
   Genes: JLAILGFM_01570

51. 1-hydroxy-2-methyl-2-(E)-butenyl 4-diphosphate reductase (dmpp) (DMPPS), EC 1.17.1.2
   (2E)-4-hydroxy-3-methylbut-2-enyl diphosphate(3-) + hydron + NADH(2-) → prenyl diphosphate(3-) + H2O + NAD(1-)  (cytosol)
   Genes: JLAILGFM_03830

52. dimethylallyltranstransferase (DMATT), EC 2.5.1.1
   prenyl diphosphate(3-) + isopentenyl diphosphate(3-) → geranyl diphosphate(3-) + diphosphate(3-)  (cytosol)
   Genes: JLAILGFM_03413
   Rhea 22408

53. geranyltranstransferase (GRTT), EC 2.5.1.10
   geranyl diphosphate(3-) + isopentenyl diphosphate(3-) → 2-trans,6-trans-farnesyl diphosphate(3-) + diphosphate(3-)  (cytosol)
   Genes: JLAILGFM_03413
   Rhea 19361

54. Undecaprenyl diphosphate synthase (UDCPDPS), EC 2.5.1, 2.5.1.31, 2.5.1.
   2-trans,6-trans-farnesyl diphosphate(3-) + 8 isopentenyl diphosphate(3-) → 8 diphosphate(3-) + ditrans,polycis-undecaprenyl diphosphate(3-)  (cytosol)
   Genes: JLAILGFM_03684
   Rhea 27551

55. Octaprenyl pyrophosphate synthase (OCTDPS), EC 2.5.1.90
   2-trans,6-trans-farnesyl diphosphate(3-) + 5 isopentenyl diphosphate(3-) → all-trans-octaprenyl diphosphate(3-) + 5 diphosphate(3-)  (cytosol)
   Genes: JLAILGFM_00532
   Rhea 27798

56. Hydroxybenzoate octaprenyltransferase (HBZOPT), EC 2.5.1.39
   4-hydroxybenzoate + all-trans-octaprenyl diphosphate(3-) → 4-hydroxy-3-octaprenylbenzoate + diphosphate(3-)  (cytosol)
   Genes: JLAILGFM_04327
   Rhea 27782

57. isopentenyl-diphosphate D-isomerase (IPDDI), EC 5.3.3.2
   isopentenyl diphosphate(3-) ⇌ prenyl diphosphate(3-)  (cytosol)
   Genes: JLAILGFM_00900
   Rhea 23284

58. NAD nucleosidase (NADN), EC 3.2.2.5, 3.2.2.6, 3.5.1.-
   H2O + NAD(1-) → ADP-D-ribose(2-) + hydron + nicotinamide  (cytosol)
   Rhea 16301

59. 1-hydroxy-2-methyl-2-(E)-butenyl 4-diphosphate reductase (ipdp) (IPDPS), EC 1.17.1.2
   (2E)-4-hydroxy-3-methylbut-2-enyl diphosphate(3-) + hydron + NADH(2-) → H2O + isopentenyl diphosphate(3-) + NAD(1-)  (cytosol)
   Genes: JLAILGFM_03830

60. Pyridoxine 5'-phosphate synthase (PDX5PS)
   1-deoxy-D-xylulose 5-phosphate(2-) + NAD(1-) + 4-(phosphonatooxy)-L-threonine(2-) → CO2 + 2 H2O + hydron + NADH(2-) + pyridoxine 5'-phosphate(2-) + phosphate  (cytosol)
   Genes: JLAILGFM_01223 and JLAILGFM_03805

61. diaminohydroxyphosphoribosylaminopryrimidine deaminase (25drapp) (DHPPDA2), EC 3.5.4.26
   2,5-diamino-6-(1-D-ribosylamino)pyrimidin-4(3H)-one 5'-phosphate(2-) + H2O + hydron → 5-amino-6-(5-phospho-D-ribosylamino)uracil(2-) + ammonium  (cytosol)
   Genes: JLAILGFM_03420

62. aspartate 1-decarboxylase (ASP1DC), EC 4.1.1.11, 4.1.1.15
   L-aspartate(1-) + hydron → beta-alanine + CO2  (cytosol)
   Genes: JLAILGFM_03726
   Rhea 19497

63. pantothenate synthase (PANTS), EC 6.3.2.1
   beta-alanine + ATP(4-) + (R)-pantoate → adenosine 5'-monophosphate(2-) + hydron + (R)-pantothenate + diphosphate(3-)  (cytosol)
   Genes: JLAILGFM_03724
   Rhea 10912

64. Biotin sulfoxide reductase (BSORy), EC 1.-.-.-
   biotinate sulfoxide(1-) + hydron + NADPH(4-) → biotinate + H2O + NADP(3-)  (cytosol)
   Genes: JLAILGFM_00156
   Rhea 30535

65. NADP phosphatase (NADPPPS), EC 3.1.3.-, 3.1.3.1, 3.1.3.2
   H2O + NADP(3-) → NAD(1-) + phosphate  (cytosol)
   Rhea 28050

66. Erythrose 4-phosphate dehydrogenase (E4PD), EC 1.2.1.72
   D-erythrose 4-phosphate(2-) + H2O + NAD(1-) ⇌ 4-O-phosphonato-D-erythronate(3-) + 2 hydron + NADH(2-)  (cytosol)
   Genes: JLAILGFM_00866 or JLAILGFM_02071 or JLAILGFM_02388
   Rhea 12056

67. Erythronate 4-phosphate (4per) dehydrogenase (PERD), EC 1.1.1.290
   4-O-phosphonato-D-erythronate(3-) + NAD(1-) ⇌ hydron + NADH(2-) + (R)-3-hydroxy-2-oxo-4-(phosphonatoooxy)butanoate  (cytosol)
   Genes: JLAILGFM_01481
   Rhea 18829

68. Biotin sulfoxide reductase (BSORx)
   biotinate sulfoxide(1-) + hydron + NADH(2-) → biotinate + H2O + NAD(1-)  (cytosol)
   Genes: JLAILGFM_00156
   Rhea 30531

69. pyridoxine 5'-phosphate oxidase (anaerboic (PDX5PO2)
   NAD(1-) + pyridoxine 5'-phosphate(2-) → hydron + NADH(2-) + pyridoxal 5'-phosphate(2-)  (cytosol)

70. flavin reductase (FLVR), EC 1.5.1.30, 1.5.1.41
   hydron + NADPH(4-) + riboflavin → NADP(3-) + 1,5-dihydroriboflavin  (cytosol)
   Genes: JLAILGFM_04544 or (JLAILGFM_01045 and JLAILGFM_01046)
   Rhea 19377

71. dihydrofolate reductase (DHFR), EC 1.5.1.3
   dihydrofolate(2-) + hydron + NADPH(4-) ⇌ NADP(3-) + (6S)-5,6,7,8-tetrahydrofolate(2-)  (cytosol)
   Genes: JLAILGFM_02244 or JLAILGFM_03811
   Rhea 15009

72. 2-dehydropantoate 2-reductase (DPR), EC 1.1.1.169
   2-dehydropantoate + hydron + NADPH(4-) → NADP(3-) + (R)-pantoate  (cytosol)
   Genes: JLAILGFM_03409 or JLAILGFM_04633
   Rhea 16233

73. flavin reductase (NAD) (FLVRx), EC 1.5.1.36, 1.5.1.41
   hydron + NADH(2-) + riboflavin → NAD(1-) + 1,5-dihydroriboflavin  (cytosol)
   Genes: JLAILGFM_04544
   Rhea 31455

74. 7-cyano-7-deazaguanine reductase (CDGR), EC 1.7.1.13
   3 hydron + 2 NADPH(4-) + 7-cyano-7-deazaguanine → 2 NADP(3-) + 7-ammoniomethyl-7-deazaguanine  (cytosol)
   Genes: JLAILGFM_04117
   Rhea 13409

75. 7-deaza-7-carboxyguanine synthase (CDGS), EC 4.3.99.3
   5,6,7,8-tetrahydropterin-6-carboxylate + hydron → 7-carboxylato-7-deazaguanine + ammonium  (cytosol)
   Rhea 27974

76. 7-cyano-7-carbaguanine synthase (CCGS), EC 6.3.4.20
   ATP(4-) + 7-carboxylato-7-deazaguanine + ammonium → ADP(3-) + H2O + hydron + phosphate + 7-cyano-7-deazaguanine  (cytosol)
   Genes: JLAILGFM_03388
   Rhea 27982

77. Dihydromonapterin reductase (DHMPTR)
   7,8-dihydromonapterin + hydron + NADPH(4-) → NADP(3-) + tetrahydromonapterin  (cytosol)
   Genes: JLAILGFM_02244

78. 2-succinyl-5-enolpyruvyl-6-hydroxy-3-cyclohexene-1-carboxylate synthase (SEPHCHCS), EC 2.2.1.9
   2-oxoglutarate(2-) + hydron + isochorismate(2-) → (1R,2S,5S,6S)-2-(3-carboxylatopropanoyl)-5-[(1-carboxylatovinyl)oxy]-6-hydroxycyclohex-3-ene-1-carboxylate + CO2  (cytosol)
   Genes: JLAILGFM_01535
   Rhea 25593

79. 2-succinyl-6-hydroxy-2,4-cyclohexadiene 1-carboxylate synthase (SHCHCS3), EC 4.2.99.20
   (1R,2S,5S,6S)-2-(3-carboxylatopropanoyl)-5-[(1-carboxylatovinyl)oxy]-6-hydroxycyclohex-3-ene-1-carboxylate → (1R,6R)-2-(3-carboxylatopropanoyl)-6-hydroxycyclohexa-2,4-diene-1-carboxylate + pyruvate  (cytosol)
   Genes: JLAILGFM_01536
   Rhea 25597

80. O-succinylbenzoate-CoA synthase (SUCBZS), EC 4.2.1.113
   (1R,6R)-2-(3-carboxylatopropanoyl)-6-hydroxycyclohexa-2,4-diene-1-carboxylate → H2O + 2-succinatobenzoate  (cytosol)
   Genes: JLAILGFM_01538
   Rhea 10196

81. 2-Octaprenyl-3-methyl-6-methoxy-1,4-benzoquinol hydroxylase (NADPHl) (OMMBLHXy)
   5-methoxy-2-methyl-3-octaprenylhydroquinone + hydron + NADPH(4-) + dioxygen → 3-demethylubiquinol-8 + H2O + NADP(3-)  (cytosol)
   Genes: JLAILGFM_03202

82. 2-Octaprenylphenol hydroxylase (NADPH) (OPHHXy)
   2-octaprenylphenol + hydron + NADPH(4-) + dioxygen → 3-(all-trans-octaprenyl)benzene-1,2-diol + H2O + NADP(3-)  (cytosol)
   Genes: JLAILGFM_00884
   Rhea 27790

83. alanine transaminase (ALATA_L2)
   L-alanine + pyridoxal 5'-phosphate(2-) → pyridoxamine 5'-phosphate(1-) + pyruvate  (cytosol)
   Genes: JLAILGFM_03003 or JLAILGFM_01236
   Rhea 30023

84. pyridoxamine 5'-phosphate oxidase (PYAM5PO), EC 1.4.3.5
   H2O + dioxygen + pyridoxamine 5'-phosphate(1-) → hydrogen peroxide + ammonium + pyridoxal 5'-phosphate(2-)  (cytosol)
   Genes: JLAILGFM_02212
   Rhea 15817

85. D-alanine transaminase (ALATA_D2)
   D-alanine + pyridoxal 5'-phosphate(2-) → pyridoxamine 5'-phosphate(1-) + pyruvate  (cytosol)
   Genes: JLAILGFM_01236 or JLAILGFM_03003
   Rhea 28562

86. hypothetical enyme (HYPOE), EC 3.1.3.74
   H2O + pyridoxamine 5'-phosphate(1-) → phosphate + pyridoxaminium(1+)  (cytosol)
   Rhea 25135

87. Pyridoxal 5-phosphate phosphatase (PYDXPP), EC 3.1.3.74
   H2O + pyridoxal 5'-phosphate(2-) → phosphate + pyridoxal  (cytosol)
   Genes: JLAILGFM_03386 or JLAILGFM_04581 or JLAILGFM_03106 or JLAILGFM_03193
   Rhea 20533

88. O-Phospho-4-hydroxy-L-threonine:2-oxoglutarate aminotransferase (OHPBAT), EC 2.6.1.52
   L-glutamate(1-) + (R)-3-hydroxy-2-oxo-4-(phosphonatoooxy)butanoate ⇌ 2-oxoglutarate(2-) + 4-(phosphonatooxy)-L-threonine(2-)  (cytosol)
   Genes: JLAILGFM_02969
   Rhea 16573

89. pantothenate kinase (PNTK), EC 2.7.1.33
   ATP(4-) + (R)-pantothenate → (R)-4'-phosphonatopantothenate(3-) + ADP(3-) + hydron  (cytosol)
   Genes: JLAILGFM_04400
   Rhea 16373

90. Pyridoxine 5-phosphate phosphatase (PDXPP), EC 3.1.3.74
   H2O + pyridoxine 5'-phosphate(2-) → phosphate + pyridoxine  (cytosol)
   Genes: JLAILGFM_03106
   Rhea 25112

91. pyridoxine kinase (PYDXNK), EC 2.7.1.35
   ATP(4-) + pyridoxine → ADP(3-) + hydron + pyridoxine 5'-phosphate(2-)  (cytosol)
   Genes: JLAILGFM_01398
   Rhea 25108

92. pyridoxine 5'-phosphate oxidase (PDX5POi), EC 1.4.3.5
   dioxygen + pyridoxine 5'-phosphate(2-) → hydrogen peroxide + pyridoxal 5'-phosphate(2-)  (cytosol)
   Genes: JLAILGFM_02212
   Rhea 15149

93. nicotinamidase (NNAM), EC 3.5.1.19
   H2O + nicotinamide → nicotinate + ammonium  (cytosol)
   Genes: JLAILGFM_02082
   Rhea 14545

94. nicotinic acid mononucleotide pyrophosphorylase (NAMNPP), EC 6.3.4.21
   ATP(4-) + H2O + nicotinate + 5-O-phosphonato-alpha-D-ribofuranosyl diphosphate(5-) → ADP(3-) + nicotinate D-ribonucleotide(2-) + phosphate + diphosphate(3-)  (cytosol)
   Genes: JLAILGFM_02945
   Rhea 36163

95. thiazole phosphate synthesis (THZPSN)
   ATP(4-) + L-cysteine zwitterion + 1-deoxy-D-xylulose 5-phosphate(2-) + L-tyrosine → p-hydroxybenzyl alcohol + 4-methyl-5-(2-phosphonatooxyethyl)thiazole(2-) + L-alanine + adenosine 5'-monophosphate(2-) + CO2 + H2O + hydron + diphosphate(3-)  (cytosol)
   Genes: JLAILGFM_00616

96. triphosphoribosyl-dephospho-CoA synthase (TPRDCOAS), EC 2.4.2.52
   ATP(4-) + 3'-dephospho-CoA(2-) → 2'-(5-triphosphoribosyl)-3'-dephospho-CoA(6-) + adenine  (cytosol)
   Genes: JLAILGFM_03243
   Rhea 15117

97. thiamine-phosphate kinase (TMPK), EC 2.7.4.16
   ATP(4-) + thiamine(1+) monophosphate(2-) → ADP(3-) + thiamine(1+) diphosphate(3-)  (cytosol)
   Genes: JLAILGFM_03417
   Rhea 15913

98. thiamin pyrophosphatase (TDP), EC 3.6.1, 3.6.1.-, 3.6.1.15
   H2O + thiamine(1+) diphosphate(3-) → hydron + phosphate + thiamine(1+) monophosphate(2-)  (cytosol)
   Genes: JLAILGFM_02705
   Rhea 27998

99. riboflavin synthase (RBFSb), EC 2.5.1.9
   2 6,7-dimethyl-8-(1-D-ribityl)lumazine → 5-amino-6-(D-ribitylamino)uracil + riboflavin  (cytosol)
   Genes: JLAILGFM_02188
   Rhea 20772

100. hydroxymethylpyrimidine kinase (ATP) (HMPK1), EC 2.7.1.49
   4-amino-5-hydroxymethyl-2-methylpyrimidine + ATP(4-) → 4-amino-2-methyl-5-phosphonatooxymethylpyrimidine(2-) + ADP(3-) + hydron  (cytosol)
   Genes: JLAILGFM_01697 or JLAILGFM_01398
   Rhea 23096

101. phosphomethylpyrimidine kinase (PMPK), EC 2.7.4.7
   4-amino-2-methyl-5-phosphonatooxymethylpyrimidine(2-) + ATP(4-) → 4-amino-2-methyl-5-diphosphonatooxymethylpyrimidine(3-) + ADP(3-)  (cytosol)
   Genes: JLAILGFM_01697
   Rhea 19893

102. 2-Methyl-4-amino-5-hydroxymethylpyrimidine diphosphatase (2MAHMP)
   4-amino-2-methyl-5-diphosphonatooxymethylpyrimidine(3-) + H2O → 4-amino-2-methyl-5-phosphonatooxymethylpyrimidine(2-) + hydron + phosphate  (cytosol)
   Genes: JLAILGFM_03386 or JLAILGFM_02705
   Rhea 27914

103. isochorismate synthase (ICHORS), EC 5.4.4.2
   chorismate(2-) ⇌ isochorismate(2-)  (cytosol)
   Genes: JLAILGFM_01534
   Rhea 18985

104. isochorismatase (ICHORT), EC 3.3.2.1
   H2O + isochorismate(2-) → 2,3-dihydroxy-2,3-dihydrobenzoate + pyruvate  (cytosol)
   Genes: JLAILGFM_03260

105. glutamate-1-semialdehyde aminotransferase (G1SAT), EC 5.4.3.8
   (S)-4-amino-5-oxopentanoic acid ⇌ 5-aminolevulinic acid  (cytosol)
   Genes: JLAILGFM_03703
   Rhea 14265

106. porphobilinogen synthase (PPBNGS), EC 4.2.1.24
   2 5-aminolevulinic acid → 2 H2O + hydron + porphobilinogen(1-)  (cytosol)
   Genes: JLAILGFM_03461
   Rhea 24064

107. hydroxymethylbilane synthase (HMBS), EC 2.5.1.61, 4.3.1.8
   H2O + 4 porphobilinogen(1-) → preuroporphyrinogen(8-) + 4 ammonium  (cytosol)
   Genes: JLAILGFM_04604
   Rhea 13185

108. uroporphyrinogen-III synthase (UPP3S), EC 4.2.1.75
   preuroporphyrinogen(8-) → H2O + uroporphyrinogen III(8-)  (cytosol)
   Genes: JLAILGFM_04605
   Rhea 18965

109. uroporphyrinogen methyltransferase (UPP3MT), EC 2.1.1.107
   2 (S)-S-adenosyl-L-methionine + uroporphyrinogen III(8-) → 2 S-adenosyl-L-homocysteine zwitterion + precorrin-2(7-) + hydron  (cytosol)
   Genes: JLAILGFM_00351

110. 4-amino-4-deoxychorismate synthase (ADCS), EC 2.6.1.85
   chorismate(2-) + L-glutamine → 4-amino-4-deoxychorismate(1-) + L-glutamate(1-)  (cytosol)
   Genes: JLAILGFM_02043 and JLAILGFM_00359
   Rhea 11672

111. 4-aminobenzoate synthase (ADCL), EC 4.1.3.38
   4-amino-4-deoxychorismate(1-) → 4-aminobenzoate + hydron + pyruvate  (cytosol)
   Genes: JLAILGFM_02805 or JLAILGFM_04328
   Rhea 16201

112. dihydropteroate synthase (DHPS2_1), EC 2.5.1.15
   4-aminobenzoate + (2-amino-4-hydroxy-7,8-dihydropteridin-6-yl)methyl diphosphate(3-) → 7,8-dihydropteroate + diphosphate(3-)  (cytosol)
   Genes: JLAILGFM_00542

113. dihydrofolate synthase (DHFS), EC 6.3.2.12, 6.3.2.17
   ATP(4-) + 7,8-dihydropteroate + L-glutamate(1-) → ADP(3-) + dihydrofolate(2-) + hydron + phosphate  (cytosol)
   Genes: JLAILGFM_01486
   Rhea 23584

114. p-aminobenzoyl-glutamate hydrolase (4ABZGLUH)
   N-(4-aminobenzoyl)-L-glutamate + H2O ⇌ 4-aminobenzoate + L-glutamate(1-)  (cytosol)
   Genes: GAP
   Rhea 35495

115. gamma-glutamylcysteine synthetase (GLUCYS), EC 6.3.2.2
   ATP(4-) + L-cysteine zwitterion + L-glutamate(1-) → ADP(3-) + L-gamma-glutamyl-L-cysteinate(1-) + hydron + phosphate  (cytosol)
   Genes: JLAILGFM_01120
   Rhea 13285

116. glutathione synthetase (GTHS), EC 6.3.2.3
   ATP(4-) + L-gamma-glutamyl-L-cysteinate(1-) + glycine → ADP(3-) + glutathionate(1-) + hydron + phosphate  (cytosol)
   Genes: JLAILGFM_00842
   Rhea 13557

117. nicotinamide-nucleotide amidase (NMNDA), EC 3.5.1.42
   H2O + NMN(-) → ammonium + nicotinate D-ribonucleotide(2-)  (cytosol)
   Genes: JLAILGFM_01108
   Rhea 12400

118. NAD synthase (nh3) (NADS1), EC 6.3.1.5, 6.3.5.1
   ATP(4-) + deamido-NAD(2-) + ammonium → adenosine 5'-monophosphate(2-) + hydron + NAD(1-) + diphosphate(3-)  (cytosol)
   Genes: JLAILGFM_02111
   Rhea 21188

119. 1-Deoxy-D-xylulose kinase (DXYLK), EC 2.7.1
   ATP(4-) + 1-deoxy-D-xylulose → ADP(3-) + 1-deoxy-D-xylulose 5-phosphate(2-) + hydron  (cytosol)
   Genes: JLAILGFM_00143
   Rhea 27990

120. 3-methyl-2-oxobutanoate hydroxymethyltransferase (MOHMT), EC 2.1.2.11
   3-methyl-2-oxobutanoate + H2O + (6R)-5,10-methylenetetrahydrofolate(2-) → 2-dehydropantoate + (6S)-5,6,7,8-tetrahydrofolate(2-)  (cytosol)
   Genes: JLAILGFM_03723
   Rhea 11824

121. thiamine kinase (TMK), EC 2.7.1.89
   ATP(4-) + thiamine(1+) → ADP(3-) + hydron + thiamine(1+) monophosphate(2-)  (cytosol)
   Genes: JLAILGFM_02795
   Rhea 12012

122. Chorismate pyruvate lyase (CHRPL), EC 4.1.3.40
   chorismate(2-) → 4-hydroxybenzoate + pyruvate  (cytosol)
   Genes: JLAILGFM_04328 or JLAILGFM_02805
   Rhea 16505

123. L-aspartate oxidase (ASPO3)
   L-aspartate(1-) + ubiquinone-8 → hydron + iminoaspartate + ubiquinol-8  (cytosol)
   Genes: JLAILGFM_01213
   Rhea 28683

124. quinolinate synthase (QULNS_1), EC 2.5.1.72
   glycerone phosphate(2-) + iminoaspartate → 2 H2O + phosphate + quinolinate(2-)  (cytosol)
   Genes: JLAILGFM_03122
   Rhea 25888

125. L-aspartate oxidase (ASPO5), EC 1.5.99
   L-aspartate(1-) + fumarate(2-) → hydron + iminoaspartate + succinate(2-)  (cytosol)
   Genes: JLAILGFM_01213
   Rhea 30043

126. L-aspartate oxidase (ASPO4)
   L-aspartate(1-) + menaquinone-8 → hydron + iminoaspartate + menaquinol-8  (cytosol)
   Genes: JLAILGFM_01213
   Rhea 29191

127. L-aspartate oxidase (ASPO6), EC 1.4.3.16
   L-aspartate(1-) + dioxygen → hydrogen peroxide + hydron + iminoaspartate  (cytosol)
   Genes: JLAILGFM_01213
   Rhea 25876

128. 2,3-dihydroxybenzoylserine hydrolase (DHBSH)
   N-(2,3-dihydroxybenzoyl)-L-serinate + H2O → 2,3-dihydroxybenzoate + L-serine  (cytosol)

129. NMN nucleosidase (NMNN), EC 3.2.2.14
   H2O + NMN(-) → hydron + nicotinamide + D-ribofuranose 5-phosphate(2-)  (cytosol)
   Rhea 23140

130. adenosylmethionine-8-amino-7-oxononanoate transaminase (AMAOTr), EC 2.6.1.62
   (8S)-8-amino-7-oxononanoic acid zwitterion + (S)-S-adenosyl-L-methionine ⇌ S-adenosyl-4-methylthio-2-oxobutanoate + (7R,8S)-7,8-diammoniononanoate  (cytosol)
   Genes: JLAILGFM_03097

131. dethiobiotin synthase (DBTS), EC 6.3.3.3
   ATP(4-) + CO2 + (7R,8S)-7,8-diammoniononanoate → ADP(3-) + (4R,5S)-dethiobiotin(1-) + 3 hydron + phosphate  (cytosol)
   Genes: JLAILGFM_03093
   Rhea 15805

132. glutathione hydralase (periplasmic) (GTHRDHpp), EC 3.4.19, 3.4.19.13
   glutathionate(1-) + H2O → L-cysteinylglycine zwitterion + L-glutamate(1-)  (periplasm)
   Genes: JLAILGFM_00270
   Rhea 28807

133. Malonyl-CoA methyltransferase (MALCOAMT)
   (S)-S-adenosyl-L-methionine + malonyl-CoA(5-) → S-adenosyl-L-homocysteine zwitterion + malonyl-CoA methyl ester(4-)  (cytosol)
   Genes: JLAILGFM_03094

134. tyrosine lyase (TYRL), EC 4.1.99.19
   (S)-S-adenosyl-L-methionine + NADPH(4-) + L-tyrosine → p-cresol + 5'-deoxyadenosine + dehydroglycinate + hydron + L-methionine + NADP(3-)  (cytosol)
   Genes: JLAILGFM_04385

135. carboxy-S-adenosyl-L-methionine synthase (CXSAMS)
   (S)-S-adenosyl-L-methionine + prephenate(2-) → S-adenosyl-S-carboxymethyl-L-homocysteine dizwitterion + H2O + keto-phenylpyruvate  (cytosol)
   Genes: JLAILGFM_01984

136. 4-Hydroxy-L-threonine kinase (4HTHRK), EC 2.7.1
   4-hydroxy-L-threonine + ATP(4-) → ADP(3-) + hydron + 4-(phosphonatooxy)-L-threonine(2-)  (cytosol)
   Genes: JLAILGFM_03854
   Rhea 28787

137. GTP cyclohydrolase II (25drapp) (GTPCII2), EC 3.5.4.25
   GTP(4-) + 3 H2O → 2,5-diamino-6-(1-D-ribosylamino)pyrimidin-4(3H)-one 5'-phosphate(2-) + formate + 2 hydron + diphosphate(3-)  (cytosol)
   Genes: JLAILGFM_02474

138. GTP diphosphokinase (GTPDPK), EC 2.7.6.5
   ATP(4-) + GTP(4-) → adenosine 5'-monophosphate(2-) + guanosine 3'-diphosphate 5'-triphosphate(7-) + hydron  (cytosol)
   Genes: JLAILGFM_01018
   Rhea 22088

139. guanosine 3'-diphosphate 5'-triphosphate 3'-diphosphatase (GDPTPDP), EC 3.1.7.2
   guanosine 3'-diphosphate 5'-triphosphate(7-) + H2O → GTP(4-) + diphosphate(3-)  (cytosol)
   Genes: JLAILGFM_00057
   Rhea 33055

140. GTP cyclohydrolase I (GTPCI), EC 3.5.4.16
   GTP(4-) + H2O → 7,8-dihydroneopterin 3'-triphosphate(4-) + formate + hydron  (cytosol)
   Genes: JLAILGFM_01648
   Rhea 17473

141. Dihydroneopterin triphosphate pyrophosphatase (DNTPPA), EC 3.6.1.67
   7,8-dihydroneopterin 3'-triphosphate(4-) + H2O → 7,8-dihydroneopterin 3'-phosphate(2-) + hydron + diphosphate(3-)  (cytosol)
   Genes: JLAILGFM_01989 or JLAILGFM_03760
   Rhea 25302

142. dihydroneopterin triphosphate 2'-epimerase (DHPTPE), EC 5.1.99.
   7,8-dihydroneopterin 3'-triphosphate(4-) ⇌ 7,8-dihydromonapterin 3-triphosphate(4-)  (cytosol)
   Genes: JLAILGFM_01498
   Rhea 28346

143. 6-carboxy-5,6,7,8-tetrahydropterin synthase (CPH4S), EC 4.1.2.50
   7,8-dihydroneopterin 3'-triphosphate(4-) + H2O → acetaldehyde + 5,6,7,8-tetrahydropterin-6-carboxylate + hydron + triphosphate(4-)  (cytosol)
   Genes: JLAILGFM_01044
   Rhea 27966

144. guanosine-3',5'-bis(diphosphate) 3'-diphosphatase (PPGPPDP), EC 3.1.7.2
   H2O + guanosine 3',5'-bis(diphosphate)(6-) → GDP(3-) + diphosphate(3-)  (cytosol)
   Genes: JLAILGFM_00057
   Rhea 14253

145. GDP diphosphokinase (GDPDPK), EC 2.7.6.5
   ATP(4-) + GDP(3-) → adenosine 5'-monophosphate(2-) + hydron + guanosine 3',5'-bis(diphosphate)(6-)  (cytosol)
   Genes: JLAILGFM_01018 or JLAILGFM_00057
   Rhea 28098

Genes: JLAILGFM_03003, JLAILGFM_01236, JLAILGFM_03420, JLAILGFM_00675, JLAILGFM_02188, JLAILGFM_03029, JLAILGFM_04595, JLAILGFM_01383, JLAILGFM_00223, JLAILGFM_03413, JLAILGFM_04605, JLAILGFM_04378, JLAILGFM_03684, JLAILGFM_04382, JLAILGFM_00068, JLAILGFM_01398, JLAILGFM_02212, JLAILGFM_02969, JLAILGFM_03870, JLAILGFM_03218, JLAILGFM_01697, JLAILGFM_01169, JLAILGFM_01534, JLAILGFM_01538, JLAILGFM_03259, JLAILGFM_03260, JLAILGFM_03386, JLAILGFM_04581, JLAILGFM_03106, JLAILGFM_03193, JLAILGFM_03703, JLAILGFM_03274, JLAILGFM_02622, JLAILGFM_01056, JLAILGFM_03752, JLAILGFM_01570, JLAILGFM_00073, JLAILGFM_03685, JLAILGFM_02474, JLAILGFM_01490, JLAILGFM_02043, JLAILGFM_00359, JLAILGFM_02805, JLAILGFM_04328, JLAILGFM_03219, JLAILGFM_01018, JLAILGFM_03358, JLAILGFM_01388, JLAILGFM_02874, JLAILGFM_04327, JLAILGFM_04400, JLAILGFM_00532, JLAILGFM_03757, JLAILGFM_03830, JLAILGFM_01108, JLAILGFM_02082, JLAILGFM_03726, JLAILGFM_03093, JLAILGFM_01120, JLAILGFM_02111, JLAILGFM_01805, JLAILGFM_01806, JLAILGFM_03417, JLAILGFM_00143, JLAILGFM_01223, JLAILGFM_03805, JLAILGFM_03461, JLAILGFM_03273, JLAILGFM_03723, JLAILGFM_02795, JLAILGFM_03269, JLAILGFM_00156, JLAILGFM_01648, JLAILGFM_01486, JLAILGFM_01213, JLAILGFM_00542, JLAILGFM_03122, JLAILGFM_02483, JLAILGFM_02705, JLAILGFM_04544, JLAILGFM_01045, JLAILGFM_01046, JLAILGFM_00057, JLAILGFM_01989, JLAILGFM_03760, JLAILGFM_03471, JLAILGFM_01498, JLAILGFM_04604, JLAILGFM_01055, JLAILGFM_02945, JLAILGFM_02244, JLAILGFM_03811, JLAILGFM_01807, JLAILGFM_00866, JLAILGFM_02071, JLAILGFM_02388, JLAILGFM_03409, JLAILGFM_04633, JLAILGFM_03097, JLAILGFM_00842, JLAILGFM_00214, JLAILGFM_04513, JLAILGFM_04538, JLAILGFM_01539, JLAILGFM_03724, JLAILGFM_00900, JLAILGFM_00351, JLAILGFM_03243, JLAILGFM_03261, JLAILGFM_04553, JLAILGFM_01481, JLAILGFM_03698, JLAILGFM_01647, JLAILGFM_03472, JLAILGFM_04452, JLAILGFM_00270, JLAILGFM_03094, JLAILGFM_03388, JLAILGFM_04117, JLAILGFM_01044, JLAILGFM_01536, JLAILGFM_00883, JLAILGFM_01535, JLAILGFM_01537, JLAILGFM_02164, JLAILGFM_04385, JLAILGFM_01984, JLAILGFM_03854, JLAILGFM_03202, JLAILGFM_00884, GAP, JLAILGFM_00616